Helicobacter pylori 26695 SEED model (ModelSEED/ProjectNotebooks): TCA Cycle
Organism: Helicobacter pylori 26695
10 reactions and 11 genes.

1. (S)-Malate hydro-lyase, EC 4.2.1.2
   L-Malate <-> H2O + Fumarate  (cytosol)
   Genes: peg.1313

2. Succinate:(acceptor) oxidoreductase, EC 1.3.99.1
   FAD + Succinate <-> Fumarate + FADH2  (cytosol)
   Genes: peg.188 and peg.189

3. 2-oxoglutarate synthase (rev), EC 1.2.7.3
   CO2 + H+ + Succinyl-CoA + Reducedferredoxin <-> CoA + 2-Oxoglutarate + Oxidizedferredoxin  (cytosol)
   Genes: peg.581 and peg.582 and peg.583 and peg.584

4. (S)-Malate:(acceptor) oxidoreductase, EC 1.1.99.16
   FAD + L-Malate <-> Oxaloacetate + FADH2  (cytosol)
   Genes: peg.84

5. Citrate oxaloacetate-lyase ((pro-3S)-CH2COO- -> acetyl-CoA), EC 2.3.3.1
   H2O + Acetyl-CoA + Oxaloacetate -> CoA + H+ + Citrate  (cytosol)
   Genes: peg.26

6. citrate hydro-lyase, EC 4.2.1.3
   Citrate <-> Isocitrate  (cytosol)
   Genes: peg.770

7. Isocitrate:NADP+ oxidoreductase (decarboxylating), EC 1.1.1.42
   NADP + Isocitrate <-> NADPH + H+ + Oxalosuccinate  (cytosol)
   Genes: peg.27

8. Oxalosuccinate:NADP+ oxidoreductase (decarboxylating), EC 1.1.1.42
   H+ + Oxalosuccinate -> CO2 + 2-Oxoglutarate  (cytosol)
   Genes: peg.27

9. isocitrate hydro-lyase, EC 4.2.1.3
   Isocitrate <-> H2O + cis-Aconitate  (cytosol)
   Genes: peg.770

10. citrate hydro-lyase, EC 4.2.1.3
   Citrate <-> H2O + cis-Aconitate  (cytosol)
   Genes: peg.770